AGORA2 Staphylococcus aureus M0006: Purine catabolism
Organism: Staphylococcus aureus M0006
10 reactions and 9 genes.

reaction | equation | compartment | EC | gene rule | PMID
5aizc decarboxylase | 5-amino-1-(5-phospho-D-ribosyl)imidazole-4-carboxylate + H+ => 5-amino-1-(5-phospho-D-ribosyl)imidazole + CO2 | cytosol | 4.1.1.21 | (UEU_RS13130 and UEU_RS13135) or UEU_RS13135 or UEU_RS13130 | -
adenosine hydrolase | Adenosine + H2O => Adenine + D-ribose | cytosol | 3.2.2.8 | UEU_RS09110 | -
Purine-Nucleoside Phosphorylase (Deoxyadenosine) | 2-deoxyadenosine + phosphate <=> 2-Deoxy-D-ribose 1-phosphate + Adenine | cytosol | 2.4.2.1 | UEU_RS05175 or UEU_RS08585 | -
Purine-Nucleoside Phosphorylase (Deoxyguanosine) | Deoxyguanosine + phosphate <=> 2-Deoxy-D-ribose 1-phosphate + Guanine | cytosol | 2.4.2.1, 2.4.2.4 | UEU_RS05175 or UEU_RS08585 | -
Purine-Nucleoside Phosphorylase (Deoxyinosine) | Deoxyinosine + phosphate <=> 2-Deoxy-D-ribose 1-phosphate + Hypoxanthine | cytosol | 2.4.2.1, 2.4.2.4 | UEU_RS08585 or UEU_RS05175 | -
Purine-Nucleoside Phosphorylase (Inosine) | Inosine + phosphate <=> Hypoxanthine + alpha-D-Ribose 1-phosphate | cytosol | 2.4.2.1, 2.4.2.15 | UEU_RS05175 or UEU_RS08585 | -
Purine-Nucleoside Phosphorylase (Guanosine) | Guanosine + phosphate <=> Guanine + alpha-D-Ribose 1-phosphate | cytosol | 2.4.2.1, 2.4.2.15 | UEU_RS08585 or UEU_RS05175 | -
5-Nucleotidase (IMP) | H2O + IMP => Inosine + phosphate | cytosol | 3.1.3.5, 3.1.3.99 | UEU_RS08110 | -
xanthine phosphoribosyltransferase | 5-Phospho-alpha-D-ribose 1-diphosphate + Xanthine => Diphosphate + Xanthosine 5-phosphate | cytosol | 2.4.2.22, 2.4.2.8 | 1158507.3.1151.peg | -
Xanthine phosphoribosyltransferase, reversible | Diphosphate + Xanthosine 5-phosphate <=> 5-Phospho-alpha-D-ribose 1-diphosphate + Xanthine | cytosol | 2.4.2.22, 2.4.2.8 | UEU_RS10520 or UEU_RS09805 | -

Genes: UEU_RS13130, UEU_RS13135, UEU_RS09110, UEU_RS08110, UEU_RS05175, UEU_RS08585, 1158507.3.1151.peg, UEU_RS10520, UEU_RS09805